One subsystem of 1343071.3 (emmamglass/ProbioticsAndWomensHealth), a genome-scale metabolic model of Acinetobacter nosocomialis M2: 5 reactions and 5 genes.
The model file names no subsystems; reactions are grouped by the subsystem or pathway that their identifiers have in BiGG, VMH, KEGG or MetaCyc, so a group may be only a fragment of its pathway.
Gene identifiers with a prefix, such as ano:RR32_02055, appear to be sequence matches in KEGG and can belong to other species.

1. Myo-Inositol-1(Or 4)-Monophosphatase, EC 3.1.3.25
   Inositol 3-phosphate + H2O => Phosphate + L-Inositol  (cytosol)
   Genes: ano:RR32_02055

2. Dttp:Alpha-D-Glucose-1-Phosphate Thymidylyltransferase, EC 2.7.7.24
   Glucose-1-phosphate + TTP <=> PPi + dTDPglucose  (cytosol)
   Genes: ajn:BVL33_00930

3. Dtdp-Glucose 4,6-Dehydratase, EC 4.2.1.46
   dTDPglucose => dTDP-4-oxo-6-deoxy-D-glucose + H2O  (cytosol)
   Genes: ajn:BVL33_00940

4. dTDP-4-dehydro-6-deoxy-D-glucose 3,5-epimerase, EC 5.1.3.13
   dTDP-4-oxo-6-deoxy-D-glucose <=> dTDP-4-oxo-L-rhamnose  (cytosol)
   Genes: ajn:BVL33_00925

5. Dtdp-4-Dehydrorhamnose Reductase, EC 1.1.1.133
   dTDP-4-oxo-L-rhamnose + NADPH + H+ <=> dTDP-rhamnose + NADP  (cytosol)
   Genes: ajn:BVL33_00935

Subsystem: Streptomycin biosynthesis